Pathway: Degradation of aromatic compounds - Microcella daejeonensis
KEGG pathway mdb01220
Organism: Microcella daejeonensis (Prokaryotes > Bacteria > Actinomycetota > Microcella)
Derived from the reference map by orthology, which does not show that the pathway is active here.
Class: Pathway map

Microorganisms are known to be capable of degrading diverse chemical substances including man-made chemicals in the environment that are mostly aromatic compounds. This diagram illustrates combination patterns of reaction modules for biodegradation of aromatic compounds, consisting of three main types of ring dihydroxylation modules, followed by meta- or ortho-cleavage modules, together with an optional preprocessing module for converting methyl group to carboxyl group on the aromatic ring.

Reactions:
* Catechol => 2-Hydroxymuconate semialdehyde. Catechol + Oxygen <=> 2-Hydroxymuconate semialdehyde (R00816, EC 1.13.11.2). Catalysed by catechol 2,3-dioxygenase: OVN18_04045.
* 2-Hydroxymuconate semialdehyde => 2-Hydroxymuconate. 2-Hydroxymuconate semialdehyde + NAD+ + H2O <=> 2-Hydroxymuconate + NADH + H+ (R02762, EC 1.2.1.85). Catalysed by aminomuconate-semialdehyde/2-hydroxymuconate-6-semialdehyde dehydrogenase: OVN18_08705.
* 4-Methylcatechol => 2-Hydroxy-5-methyl-cis,cis-muconic semialdehyde. 4-Methylcatechol + Oxygen <=> 2-Hydroxy-5-methyl-cis,cis-muconic semialdehyde (R05295, EC 1.13.11.2). Catalysed by catechol 2,3-dioxygenase: OVN18_04045.
* 2-Hydroxy-5-methyl-cis,cis-muconic semialdehyde => 2-Hydroxy-5-methyl-cis,cis-muconate. 2-Hydroxy-5-methyl-cis,cis-muconic semialdehyde + NAD+ + H2O <=> 2-Hydroxy-5-methyl-cis,cis-muconate + NADH + H+ (R05353, EC 1.2.1.85). Catalysed by aminomuconate-semialdehyde/2-hydroxymuconate-6-semialdehyde dehydrogenase: OVN18_08705.
* trans-Cinnamate => cis-3-(3-Carboxyethenyl)-3,5-cyclohexadiene-1,2-diol. trans-Cinnamate + Oxygen + NADH + H+ <=> cis-3-(3-Carboxyethenyl)-3,5-cyclohexadiene-1,2-diol + NAD+ (R06783, EC 1.14.12.19). Catalysed by 3-phenylpropionate/trans-cinnamate dioxygenase ferredoxin component: OVN18_12040.
* 3,4-Dihydroxyphenylacetate => 2-Hydroxy-5-carboxymethylmuconate semialdehyde. 3,4-Dihydroxyphenylacetate + Oxygen <=> 2-Hydroxy-5-carboxymethylmuconate semialdehyde (R03303, EC 1.13.11.15). Catalysed by 3,4-dihydroxyphenylacetate 2,3-dioxygenase: OVN18_08700.
* 2,3-Dihydroxytoluene => 2-Hydroxy-6-keto-2,4-heptadienoate. 2,3-Dihydroxytoluene + Oxygen <=> 2-Hydroxy-6-keto-2,4-heptadienoate (R04089, EC 1.13.11.2). Catalysed by catechol 2,3-dioxygenase: OVN18_04045.
* Adipate semialdehyde => Adipate. Adipate semialdehyde + NADP+ + H2O <=> Adipate + NADPH + H+ (R05099, EC 1.2.1.4). Catalysed by NADP-dependent aldehyde dehydrogenase: OVN18_05585.
* 3-Vinylcatechol => 2-Hydroxy-6-oxoocta-2,4,7-trienoate. 3-Vinylcatechol + Oxygen <=> 2-Hydroxy-6-oxoocta-2,4,7-trienoate (R05404, EC 1.13.11.2). Catalysed by catechol 2,3-dioxygenase: OVN18_04045.
* 2,4-Dichlorophenol => 3,5-Dichlorocatechol. 2,4-Dichlorophenol + Oxygen + NADPH + H+ <=> 3,5-Dichlorocatechol + NADP+ + H2O (R03997, EC 1.14.13.20). Catalysed by 2,4-dichlorophenol 6-monooxygenase: OVN18_09695.
* 2-Chloromaleylacetate => 2-Maleylacetate. 2-Chloromaleylacetate + NADH <=> 2-Maleylacetate + NAD+ + Cl- (R05355, EC 1.3.1.32). Catalysed by maleylacetate reductase: OVN18_09685.
* 4-Chlorophenol => 4-Chlorocatechol. 4-Chlorophenol + Oxygen + NADPH + H+ <=> 4-Chlorocatechol + NADP+ + H2O (R05441, EC 1.14.13.20). Catalysed by 2,4-dichlorophenol 6-monooxygenase: OVN18_09695.
* Phenylpropanoate => cis-3-(Carboxy-ethyl)-3,5-cyclo-hexadiene-1,2-diol. Phenylpropanoate + Oxygen + NADH + H+ <=> cis-3-(Carboxy-ethyl)-3,5-cyclo-hexadiene-1,2-diol + NAD+ (R06782, EC 1.14.12.19). Catalysed by 3-phenylpropionate/trans-cinnamate dioxygenase ferredoxin component: OVN18_12040.
* 2-Bromomaleylacetate => 2-Maleylacetate. 2-Bromomaleylacetate + NADH + H+ <=> 2-Maleylacetate + NAD+ + Bromide (R07781, EC 1.3.1.32). Catalysed by maleylacetate reductase: OVN18_09685.
